One subsystem of Path2Models BMID000000141552, a genome-scale metabolic model of Porphyromonas gingivalis (strain ATCC BAA-308 / W83): 13 reactions and 14 genes.
The model assigns no subsystems; reactions are grouped by the KEGG pathway of their KEGG reaction, so a group may be only a fragment of its pathway. Arrows are two-way because the pipeline did not curate directions.

reaction | equation | compartment | EC | gene rule | PMID
ATP:L-aspartate 4-phosphotransferase | ATP + L-aspartate(1-) <=> 4-phosphonato-L-aspartic acid(2-) + ADP | intracellular | 2.7.2.4 | PG2189 or MetaCyc_GHX8_1979_MONOMER | -
L-Aspartate-4-semialdehyde:NADP+ oxidoreductase (phosphorylating) | H(+) + 4-phosphonato-L-aspartic acid(2-) + NADPH <=> L-aspartate 4-semialdehyde + NADP(+) + phosphate | intracellular | 1.2.1.11 | PG0571 or MetaCyc_GHX8_521_MONOMER | -
L-homoserine:NADP+ oxidoreductase | H(+) + L-aspartate 4-semialdehyde + NADPH <=> L-homoserine zwitterion + NADP(+) | intracellular | 1.1.1.3 | MetaCyc_GHX8_1979_MONOMER | -
Methylthioadenosine methylthioribohydrolase | adenine + 5-S-methyl-5-thio-alpha-D-ribofuranose <=> 5'-S-methyl-5'-thioadenosine + H2O | intracellular | 3.2.2.16, 3.2.2.9 | PG0497 or MetaCyc_GHX8_449_MONOMER | -
S-methyl-5'-thioadenosine:phosphate S-methyl-5-thio-alpha-D-ribosyl-transferase | adenine + S-methyl-5-thio-alpha-D-ribose 1-phosphate(2-) <=> 5'-S-methyl-5'-thioadenosine + phosphate | intracellular | 2.4.2.28 | MetaCyc_GHX8_449_MONOMER | -
acetyl-CoA:L-serine O-acetyltransferase | CoA + O-acetyl-L-serine zwitterion <=> acetyl-CoA(4-) + L-serine | intracellular | 2.3.1.30 | PG0115 | -
L-Serine hydro-lyase | 2-aminoacrylic acid + H2O <=> L-serine | intracellular | 4.3.1.17 | PG0084 | -
ATP:L-methionine S-adenosyltransferase | H2O + ATP + L-methionine zwitterion <=> diphosphate(3-) + S-adenosyl-L-methionine + phosphate | intracellular | 2.5.1.6 | PG1896 or MetaCyc_GHX8_1710_MONOMER | -
S-(5-deoxy-D-ribos-5-yl)-L-homocysteine homocysteine-lyase [(4S)-4,5-dihydroxypentan-2,3-dione-forming] | homocysteine zwitterion + (S)-4,5-dihydroxypentane-2,3-dione <=> S-(5-deoxy-D-ribos-5-yl)-L-homocysteine zwitterion | intracellular | 4.4.1.21 | PG0498 or MetaCyc_GHX8_450_MONOMER | -
S-Adenosyl-L-homocysteine homocysteinylribohydrolase | adenine + S-(5-deoxy-D-ribos-5-yl)-L-homocysteine zwitterion <=> S-adenosyl-L-homocysteine + H2O | intracellular | 3.2.2.9 | PG0497 or MetaCyc_GHX8_449_MONOMER | -
L-methionine methanethiol-lyase (deaminating;2-oxobutanoate-forming) | H2O + L-methionine zwitterion <=> NH4(+) + 2-oxobutanoate + methanethiol | intracellular | 4.4.1.11 | PG0343 or MetaCyc_GHX8_309_MONOMER | -
5-Methyltetrahydropteroyltri-L-glutamate:L-homocysteine S-methyltransferase | homocysteine zwitterion + 5-methyltetrahydropteroyltri-L-glutamate(4-) <=> tetrahydropteroyltri-L-glutamate(4-) + L-methionine zwitterion | intracellular | 2.1.1.14 | - | -
5-Methyltetrahydrofolate:L-homocysteine S-methyltransferase | L-methionine zwitterion + (6S)-5,6,7,8-tetrahydrofolate <=> homocysteine zwitterion + 5-methyltetrahydrofolate(2-) | intracellular | 2.1.1.13, 2.1.1.14 | - | -

Genes: PG2189, MetaCyc_GHX8_1979_MONOMER, PG0571, MetaCyc_GHX8_521_MONOMER, PG0497, MetaCyc_GHX8_449_MONOMER, PG1896, MetaCyc_GHX8_1710_MONOMER, PG0498, MetaCyc_GHX8_450_MONOMER, PG0343, MetaCyc_GHX8_309_MONOMER, PG0115, PG0084

Subsystem: Cysteine and methionine metabolism